AGORA2 Plesiomonas shigelloides 302 73: Vitamin B12 metabolism
Organism: Plesiomonas shigelloides 302 73
17 reactions and 14 genes.
Reactions are grouped by the subsystem they have in other AGORA2 strains.

- ATP + Cobinamide + H+ <=> Adenosyl cobinamide + triphosphate(5-) in the cytoplasm. Cobinamide adenyltransferase (EC 2.5.1.17), encoded by g.31988.CDS.643 or g.31988.CDS.301.
- Adenosyl cobinamide + ATP => Adenosyl cobinamide phosphate + ADP + H+ in the cytoplasm. Adenosyl cobinamide kinase (EC 2.7.1.156), no gene assigned.
- Adenosyl cobinamide phosphate + GTP + H+ => Adenosine-GDP-cobinamide + Diphosphate in the cytoplasm. Adenosyl cobinamide phosphate guanyltransferase (EC 2.7.1.156), no gene assigned.
- Adenosine-GDP-cobinamide + N1-(alpha-D-ribosyl)-5,6-dimethylbenzimidazole => Adenosylcobalamin + GMP + H+ in the cytoplasm. Adenosylcobalamin 5-phosphate synthase (EC 3.1.3.73), no gene assigned.
- 2 S-Adenosyl-L-methionine + Coproporphyrinogen III => 2 CO2 + 2 5-Deoxyadenosine + 2 L-methionine + Protoporphyrinogen IX in the cytoplasm. Oxygen Independent coproporphyrinogen-III oxidase (EC 1.3.99.22), encoded by g.31988.CDS.3004.
- 3 Fumarate + Protoporphyrinogen IX => Protoporphyrin + 3 Succinate in the cytoplasm. protoporphyrinogen oxidase (anaerobic) (EC 1.3.3.4), encoded by g.31988.CDS.927.
- 2 Cob(II)yrinate a,c diamide + NADH => 2 Cob(I)yrinate a,c diamide + H+ + NAD+ in the cytoplasm. cob(II)yrinic acid a,c-diamide reductase (EC 1.16.8.1), encoded by 1315976.3.peg.317 or 1315976.3.peg.745.
- ATP + Cob(I)yrinate a,c diamide + H+ => Adenosyl cobyrinate diamide + triphosphate(5-) in the cytoplasm. cob(I)yrinic acid a,c-diamide adenosyltransferase (EC 2.5.1.17), encoded by 1315976.3.317_29.peg or 1315976.3.745_29.peg.
- Adenosyl cobyrinate diamide + 4 ATP + 4 L-glutamine + 4 H2O => adenosyl-cobyric acid + 4 ADP + 4 L-glutamate + 4 H+ + 4 phosphate in the cytoplasm. adenosylcobyric acid synthase (glutamine-hydrolysing) (EC 6.3.5.10), encoded by 1315976.3.746.peg.
- adenosyl-cobyric acid + 1-Aminopropan-2-ol + ATP => Adenosyl cobinamide + ADP + H+ + phosphate in the cytoplasm. adenosylcobinamide-phosphate synthase (EC 6.3.1.10), encoded by 1315976.3.2138.peg.
- adenosyl-cobyric acid + D-1-Aminopropan-2-ol O-phosphate + ATP => Adenosyl cobinamide phosphate + ADP + H+ + phosphate in the cytoplasm. adenosylcobinamide-phosphate synthase (EC 6.3.1.10), encoded by 1315976.3.2941_33.peg.
- N1-(5-Phospho-alpha-D-ribosyl)-5,6-dimethylbenzimidazole + H2O => phosphate + N1-(alpha-D-ribosyl)-5,6-dimethylbenzimidazole in the cytoplasm. alpha-ribazole 5-phosphate phosphatase (EC 3.1.3.-), no gene assigned.
- S-Adenosyl-L-methionine + Uroporphyrinogen III <=> S-Adenosyl-L-homocysteine + H+ + Precorrin 1 in the cytoplasm. S adenosyl L methionine uroporphyrinogen III C methyltransferase, encoded by g.31988.CDS.3119.
- S-Adenosyl-L-methionine + Precorrin 1 <=> S-Adenosyl-L-homocysteine + dihydrosirohydrochlorin in the cytoplasm. S adenosyl L methionine precorrin 1 C methyltransferase, encoded by g.31988.CDS.3119.
- Co2+ + dihydrosirohydrochlorin => cobalt-precorrin 2 + 3 H+ in the cytoplasm. sirohydrochlorin cobaltochelatase (EC 4.99.1.3), encoded by 1315976.3.peg.3009.
- dihydrosirohydrochlorin + NAD+ => H+ + NADH + sirohydrochlorin in the cytoplasm. sirohydrochlorin dehydrogenase (NAD) (EC 1.3.1.76, 2.1.1.107), encoded by 1315976.3.3009_1_2.peg or 1315976.3.3009_1_2.peg.
- Fe2+ + sirohydrochlorin => 3 H+ + Siroheme in the cytoplasm. sirohydrochlorin ferrochelatase (EC 2.1.1.107, 1.3.1.76, 4.99.1.4), encoded by g.31988.CDS.3119.